Tetrahydrobiopterin metabolism in Moraxella catarrhalis 103P14B1
Subsystem of AGORA2 Moraxella catarrhalis 103P14B1, a genome-scale metabolic model of Moraxella catarrhalis 103P14B1, version 2.01. It holds 4 reactions and 4 genes.
Reactions are grouped by the subsystem they have in other AGORA2 strains.

- GTP + H2O => 7,8-dihydroneopterin 3-triphosphate(4-) + Formate + H+ in the cytoplasm. GTP Cyclohydrolase I (EC 3.5.4.16), encoded by 857579.3.1065_1.peg.
- 4a-hydroxytetrahydrobiopterin => 6,7-dihydrobiopterin + H2O in the cytoplasm. Tetrahydrobiopterin-4A-Carbinolamine Dehydratase, encoded by E9K_RS08695 or DQN50_RS07825.
- 6,7-dihydrobiopterin + H+ + NADH => NAD+ + 5,6,7,8-tetrahydrobiopterin in the cytoplasm. 6, 7-Dihydropteridine Reductase (EC 1.5.1.34), encoded by E9K_RS00380.
- 6,7-dihydrobiopterin + H+ + NADPH => NADP+ + 5,6,7,8-tetrahydrobiopterin in the cytoplasm. NADPH:6, 7-Dihydropteridine Oxidoreductase Ec:1.5.1.34, encoded by E9K_RS00380.

Genes: E9K_RS00380, 857579.3.1065_1.peg, E9K_RS08695, DQN50_RS07825